Lipopolysaccharide biosynthesis in Acinetobacter baumannii AB 2008 15 70
Subsystem of AGORA2 Acinetobacter baumannii AB 2008 15 70, a genome-scale metabolic model of Acinetobacter baumannii AB 2008 15 70, version 2.01. It holds 30 reactions and 11 genes.

1. 3-deoxy-D-manno-octulosonic-acid 8-phosphate synthease, reversible (KDOPSr), EC 2.5.1.55
   D-Arabinose 5-phosphate + Water + Phosphoenolpyruvate <=> 3-Deoxy-D-manno-octulosonate 8-phosphate + hydrogenphosphate  (cytosol)
   Genes: B755_RS0106155
   MetaNetX MNXR3176

2. 3-deoxy-manno-octulosonate-8-phosphatase (KDOPP), EC 3.1.3.45
   Water + 3-Deoxy-D-manno-octulosonate 8-phosphate => 3-Deoxy-D-manno-2-octulosonate + hydrogenphosphate  (cytosol)
   Genes: B755_RS0120210
   MetaNetX MNXR3175

3. 3-deoxy-manno-octulosonate cytidylyltransferase (KDOCT2), EC 2.7.7.38
   CTP + 3-Deoxy-D-manno-2-octulosonate => CMP-3-deoxy-D-manno-octulosonate + Diphosphate  (cytosol)
   Genes: B755_RS0101260
   MetaNetX MNXR69298

4. 3-deoxy-D-manno-octulosonic acid transferase (CDOSKT), EC 2.4.99.13
   CMP-3-deoxy-D-manno-octulosonate + KDO-lipid IV(A) <=> CMP + proton + KDO(2)-lipid IV(A)  (cytosol)
   MetaNetX MNXR3620

5. Endotoxin Synthesis (lauroyl transferase) (EDTXS1), EC 2.3.1.-
   Dodecanoyl-ACP (n-C12:0ACP) + KDO(2)-lipid IV(A) => acyl carrier protein + KDO(2)-lipid IV(A) with laurate  (cytosol)
   Genes: B755_RS0115240 or B755_RS0109325 or B755_RS0118215
   MetaNetX MNXR37169

6. Endotoxin Synthesis (myristoyl transferase) (EDTXS2), EC 2.3.1.-
   KDO(2)-lipid IV(A) with laurate + Myristoyl-ACP (n-C14:0ACP) => acyl carrier protein + KDO(2)-lipid (A)  (cytosol)
   MetaNetX MNXR26675

7. heptosyltransferase I (LPS core synthesis) (HEPT1), EC 2.4.1.-
   ADP-L-glycero-D-manno-heptose + KDO(2)-lipid (A) => ADP + proton + heptosyl-kdo2-lipidA  (cytosol)
   MetaNetX MNXR2941

8. heptosyltransferase II (LPS core synthesis) (HEPT2), EC 2.4.1.-
   ADP-L-glycero-D-manno-heptose + heptosyl-kdo2-lipidA => ADP + proton + heptosyl-heptosyl-kdo2-lipidA  (cytosol)
   MetaNetX MNXR2942

9. LPS heptose kinase I (LPS core synthesis) (HEPK1), EC 2.7.1.166
   ATP + heptosyl-heptosyl-kdo2-lipidA => ADP + proton + phospho-heptosyl-heptosyl-kdo2-lipidA  (cytosol)
   MetaNetX MNXR69227

10. heptosyltransferase III (LPS core synthesis) (HEPT3), EC 2.4.1.-
   ADP-L-glycero-D-manno-heptose + phospho-heptosyl-heptosyl-kdo2-lipidA => ADP + proton + heptosyl-phospho-heptosyl-heptosyl-kdo2-lipidA  (cytosol)
   MetaNetX MNXR83108

11. LPS heptose kinase II (LPS core synthesis) (HEPK2), EC 2.7.1.167
   ATP + heptosyl-phospho-heptosyl-heptosyl-kdo2-lipidA => ADP + proton + phospho-heptosyl-phospho-heptosyl-heptosyl-kdo2-lipidA  (cytosol)
   MetaNetX MNXR69228

12. 3-deoxy-D-manno-octulosonic acid transferase III (LPS core biosynthesis) (MOAT3C), EC 2.4.99.12
   CMP-3-deoxy-D-manno-octulosonate + phospho-heptosyl-phospho-heptosyl-heptosyl-kdo2-lipidA => CMP + proton + kdo-phospho-heptosyl-phospho-heptosyl-heptosyl-kdo2-lipidA  (cytosol)
   MetaNetX MNXR69478

13. rhamnosyltransferase I (LPS core biosynthesis) (RHAT1), EC 2.4.1.-
   dTDP-L-rhamnose + kdo-phospho-heptosyl-phospho-heptosyl-heptosyl-kdo2-lipidA => dTDP + proton + inner core oligosaccharide lipid A (E coli)  (cytosol)
   MetaNetX MNXR94267

14. glucosyltransferase I (LPS core synthesis) (GLCTR1), EC 2.4.1.-
   inner core oligosaccharide lipid A (E coli) + UDPglucose => glucosyl-inner core oligosaccharide lipid A + proton + UDP  (cytosol)
   MetaNetX MNXR94192

15. galactosyltransferase I (LPS core synthesis) (GALT1), EC 2.4.1.-
   glucosyl-inner core oligosaccharide lipid A + UDPglucose => galactosyl-glucosyl-inner core oligosaccharide lipid A + proton + UDP  (cytosol)
   MetaNetX MNXR69104

16. glucosyltransferase II (LPS core synthesis) (GLCTR2), EC 2.4.1.-
   galactosyl-glucosyl-inner core oligosaccharide lipid A + UDPglucose => glucosyl-galactosyl-glucosyl-inner core oligosaccharide lipid A + proton + UDP  (cytosol)
   MetaNetX MNXR69158

17. glucosyltransferase III (LPS core synthesis) (GLCTR3), EC 2.4.1.-
   glucosyl-galactosyl-glucosyl-inner core oligosaccharide lipid A + UDPglucose => glucosyl-glucosyl-galactosyl-glucosyl-inner core oligosaccharide lipid A + proton + UDP  (cytosol)
   MetaNetX MNXR69159

18. heptosyltransferase IV (LPS core synthesis) (HEPT4), EC 2.4.1.56
   ADP-L-glycero-D-manno-heptose + glucosyl-glucosyl-galactosyl-glucosyl-inner core oligosaccharide lipid A => ADP + core oligosaccharide lipid A + proton  (cytosol)
   MetaNetX MNXR83109

19. 3-deoxy-D-manno-octulosonic acid transferase (MOAT), EC 2.4.99.12
   CMP-3-deoxy-D-manno-octulosonate + 2,3,23-Tetrakis(beta-hydroxymyristoyl)-D-glucosaminyl-1,6-beta-D-glucosamine 1,4-bisphosphate => CMP + proton + KDO-lipid IV(A)  (cytosol)
   MetaNetX MNXR3619

20. sedoheptulose 7-phosphate isomerase (reversible) (S7PIr), EC 5.3.1.-
   Sedoheptulose 7-phosphate <=> D-Glycero-D-manno-heptose 7-phosphate  (cytosol)
   MetaNetX MNXR19002

21. D-glycero-D-manno-heptose 7-phosphate kinase (GMHEPK), EC 2.7.1.167, 2.7.7.70
   ATP + D-Glycero-D-manno-heptose 7-phosphate => ADP + D-Glycero-D-manno-heptose 1,7-bisphosphate + proton  (cytosol)
   MetaNetX MNXR58824

22. D-glycero-D-manno-heptose 1,7-bisphosphate phosphatase (GMHEPPA), EC 3.1.3.82, 3.1.3.83
   D-Glycero-D-manno-heptose 1,7-bisphosphate + Water => D-Glycero-D-manno-heptose 1-phosphate + hydrogenphosphate  (cytosol)
   MetaNetX MNXR2786

23. D-glycero-D-manno-hepose 1-phosphate adenyltransferase (GMHEPAT), EC 2.7.1.167, 2.7.7.70
   ATP + D-Glycero-D-manno-heptose 1-phosphate + proton => ADP-D-glycero-D-manno-heptose + Diphosphate  (cytosol)
   MetaNetX MNXR74523

24. ADP-D-glycero-D-manno-heptose epimerase (AGMHE), EC 5.1.3.20
   ADP-D-glycero-D-manno-heptose => ADP-L-glycero-D-manno-heptose  (cytosol)
   MetaNetX MNXR74422

25. dTDP-4-dehydrorhamnose reductase, reversible (TDPDRRr), EC 1.1.1.133
   dTDP-4-dehydro-6-deoxy-L-mannose(2-) + proton + Nicotinamide adenine dinucleotide phosphate - reduced <=> dTDP-L-rhamnose + Nicotinamide adenine dinucleotide phosphate  (cytosol)
   MetaNetX MNXR69950

26. UDP-3-O-acetylglucosamine deacetylase (UHGADA), EC 3.5.1.108
   Water + UDP-3-O-(3-hydroxytetradecanoyl)-N-acetylglucosamine => Acetate + UDP-3-O-(3-hydroxytetradecanoyl)-D-glucosamine  (cytosol)
   Genes: B755_RS0105050
   MetaNetX MNXR56025

27. UDP-3-O-(3-hydroxymyristoyl)glucosamine acyltransferase (U23GAAT), EC 2.3.1.191
   (R)-3-Hydroxytetradecanoyl-[acyl-carrier protein] + UDP-3-O-(3-hydroxytetradecanoyl)-D-glucosamine => acyl carrier protein + proton + UDP-2,3-bis(3-hydroxytetradecanoyl)glucosamine  (cytosol)
   Genes: B755_RS0114645
   MetaNetX MNXR38093

28. Lipid A disaccaride synthase (LPADSS), EC 2.4.1.182
   2,3-Bis(3-hydroxytetradecanoyl)-beta-D-glucosaminyl 1-phosphate + UDP-2,3-bis(3-hydroxytetradecanoyl)glucosamine => proton + Lipid A Disaccharide + UDP  (cytosol)
   Genes: B755_RS0101995
   MetaNetX MNXR55674

29. Tetraacyldisaccharide 4kinase (TDSK), EC 2.7.1.130
   ATP + Lipid A Disaccharide => ADP + proton + 2,3,23-Tetrakis(beta-hydroxymyristoyl)-D-glucosaminyl-1,6-beta-D-glucosamine 1,4-bisphosphate  (cytosol)
   Genes: B755_RS0101255
   MetaNetX MNXR5010

30. UDP-sugar hydrolase (USHD), EC 3.6.1.45
   Water + UDP-2,3-bis(3-hydroxytetradecanoyl)glucosamine => 2 proton + 2,3-Bis(3-hydroxytetradecanoyl)-beta-D-glucosaminyl 1-phosphate + UMP  (cytosol)
   Genes: B755_RS0117195
   MetaNetX MNXR5314